# Cardiolipin Biosynthesis CL(13:0/i-16:0/a-17:0/i-19:0) (SMP0272530)

Organism: Mus musculus
Category: Metabolite Pathway / Metabolic

## Summary
Cardiolipin (CL) is an important component of the inner mitochondrial membrane where it constitutes about 20% of the total lipid composition. It is essential for the optimal function of numerous enzymes that are involved in mitochondrial energy metabolism (Wikipedia). Cardiolipin biosynthesis occurs mainly in the mitochondria, but there also exists an alternative synthesis route for CDP-diacylglycerol that takes place in the endoplasmic reticulum. This second route may supplement this pathway. All membrane-localized enzymes are coloured dark green in the image. First, dihydroxyacetone phosphate (or glycerone phosphate) from glycolysis is used by the cytosolic enzyme glycerol-3-phosphate dehydrogenase [NAD(+)] to synthesize sn-glycerol 3-phosphate. Second, the mitochondrial outer membrane enzyme glycerol-3-phosphate acyltransferase esterifies an acyl-group to the sn-1 position of sn-glycerol 3-phosphate to form 1-acyl-sn-glycerol 3-phosphate (lysophosphatidic acid or LPA). Third, the enzyme 1-acyl-sn-glycerol-3-phosphate acyltransferase converts LPA into phosphatidic acid (PA or 1,2-diacyl-sn-glycerol 3-phosphate) by esterifying an acyl-group to the sn-2 position of the glycerol backbone. PA is then transferred to the inner mitochondrial membrane to continue cardiolipin synthesis. Fourth, magnesium-dependent phosphatidate cytidylyltransferase catalyzes the conversion of PA into CDP-diacylglycerol. Fifth, CDP-diacylglycerol--glycerol-3-phosphate 3-phosphatidyltransferase synthesizes phosphatidylglycerophosphate (PGP). Sixth, phosphatidylglycerophosphatase and protein-tyrosine phosphatase dephosphorylates PGP to form phosphatidylglycerol (PG). Last, cardiolipin synthase catalyzes the synthesis of cardiolipin by transferring a phosphatidyl group from a second CDP-diacylglycerol to PG. It requires a divalent metal cation cofactor.

## References
PMID 3027100, PMID 3755721, PMID 3015943, PMID 1721057, PMID 16682971, PMID 16141072